One subsystem of SRR9206106.asm1 (Gibbons-Lab/2021_microbiome_course_data), a genome-scale metabolic model of an organism or community that the file does not name: 3 reactions and 4 genes.
The model file names no subsystems; reactions are grouped by the subsystem or pathway that their identifiers have in BiGG, VMH, KEGG or MetaCyc, so a group may be only a fragment of its pathway.

1. Menaquinol oxidase  71 protons
   2 H+ [cytosol] + Menaquinol 7 [cytosol] + 0.5 O2 [cytosol] => H2O [cytosol] + 2 H+ [extracellular space] + Menaquinone 7 [cytosol]
   Genes: k141_57_13 or (k141_19_145 and k141_57_13)

2. NADH dehydrogenase  Menaquinone 7  no proton
   H+ + Menaquinone 7 + NADH => Menaquinol 7 + NAD+  (cytosol)
   Genes: k141_106_70

3. Nitrate reductase
   2 H+ [cytosol] + Menaquinol 7 [cytosol] + Nitrate [cytosol] => H2O [cytosol] + 2 H+ [extracellular space] + Menaquinone 7 [cytosol] + Nitrite [cytosol]
   Genes: k141_27_61

Genes: k141_57_13, k141_19_145, k141_106_70, k141_27_61

Subsystem: Membrane bioenergetics